One subsystem of Lactobacillus salivarius strain L28 (Tjmoutinho/Lactobacillus), a genome-scale metabolic model of Ligilactobacillus salivarius: 5 reactions and 4 genes.
The model file names no subsystems; reactions are grouped by the subsystem or pathway that their identifiers have in BiGG, VMH, KEGG or MetaCyc, so a group may be only a fragment of its pathway.

- NAD + Glycerate ⇌ NADH + H+ + Tartronate semialdehyde in the cytosol. (R)-Glycerate:NAD+ oxidoreductase (EC 1.1.1.60), encoded by 1624__SBML_DOTRSBML_DOT__peg_._1650 or 1624__SBML_DOTRSBML_DOT__peg_._1650.
- NADP + Glycerate ⇌ NADPH + H+ + Tartronate semialdehyde in the cytosol. (R)-Glycerate:NADP+ oxidoreductase (EC 1.1.1.60), encoded by 1624__SBML_DOTRSBML_DOT__peg_._1650 or 1624__SBML_DOTRSBML_DOT__peg_._1650.
- NAD + Glycine + Tetrahydrofolate ⇌ NADH + CO2 + NH3 + 5-10-Methylenetetrahydrofolate in the cytosol. glycine synthase (EC 1.4.4.2, 1.8.1.4, 2.1.2.10), encoded by 1624__SBML_DOTRSBML_DOT__peg_._882.
- H2O + 2-Phosphoglycolate → Phosphate + Glycolate in the cytosol. 2-Phosphoglycolate phosphohydrolase (EC 3.1.3.18), encoded by 1624__SBML_DOTRSBML_DOT__peg_._1079.
- H+ + Hydroxypyruvate ⇌ CO2 + Glycolaldehyde in the cytosol. hydroxypyruvate carboxy-lyase (glycolaldehyde-forming) (EC 4.1.1.40), encoded by 1624__SBML_DOTRSBML_DOT__peg_._1371.

Subsystem: Glyoxylate and dicarboxylate metabolism